One subsystem of Bordetella_SEED_model (cristalzucsd/Achromobacter_xylosoxidans), a genome-scale metabolic model of Achromobacter: 4 reactions and 16 genes.
The model file names no subsystems; reactions are grouped by the subsystem or pathway that their identifiers have in BiGG, VMH, KEGG or MetaCyc, so a group may be only a fragment of its pathway.

1. glycerol NAD plus 2 oxidoreductase, EC 1.1.1.6
   NAD + Glycerol ⇌ NADH + H+ + Glycerone  (cytosol_0)
   Genes: fig|222.273.peg.4282 or fig|222.273.peg.4282

2. ATP:glycerol 3-phosphotransferase, EC 2.7.1.30
   ATP + Glycerol ⇌ ADP + H+ + Glycerol-3-phosphate  (cytosol_0)
   Genes: fig|222.273.peg.3903 or fig|222.273.peg.577

3. Glycerol:NAD+ oxidoreductase, EC 1.1.1.-, 1.1.1.1, 1.1.1.21
   NAD + Glycerol ⇌ NADH + H+ + D-Glyceraldehyde  (cytosol_0)
   Genes: fig|222.273.peg.4820 or fig|222.273.peg.2360 or fig|222.273.peg.4225 or fig|222.273.peg.3134 or fig|222.273.peg.6042

4. D-Glyceraldehyde:NAD+ oxidoreductase, EC 1.2.1.3
   H2O + NAD + D-Glyceraldehyde → NADH + 2 H+ + Glycerate  (cytosol_0)
   Genes: fig|222.273.peg.394 or fig|222.273.peg.2184 or fig|222.273.peg.395 or fig|222.273.peg.2482 or fig|222.273.peg.345 or fig|222.273.peg.5480 or fig|222.273.peg.393 or fig|222.273.peg.6043

Subsystem: Glycerolipid metabolism